Path2Models BMID000000142210: Reactions with no subsystem
Organism: Pantoea ananatis (strain AJ13355)
21 reactions and 42 genes.

1. succinate:acceptor oxidoreductase, EC 1.3.99.1
   AH2 + fumarate(2-) <-> succinate(2-) + an oxidized electron acceptor  (intracellular)
   Genes: PAJ_0491 or PAJ_0492 or PAJ_0493 or PAJ_0495 or PAJ_p0173
   KEGG R00412

2. R02508, EC 2.5.1.48
   H(+) + succinate(2-) + cystathionine <-> L-cysteine zwitterion + O-succinyl-L-homoserinate(1-)  (intracellular)
   Genes: PAJ_3067
   KEGG R02508

3. O3-acetyl-L-serine:thiosulfate 2-amino-2-carboxyethyltransferase (reducing, L-cysteine-forming), EC 2.5.1.47, 2.5.1.49, 4.2.99.8
   H(+) + thioredoxin + trioxidosulfanidosulfate(1-) + O-acetyl-L-serine zwitterion <-> thioredoxin disulfide + acetate + L-cysteine zwitterion + HSO(3)(-)  (intracellular)
   Genes: PAJ_0331 or PAJ_2047 or PAJ_2053
   KEGG R04859

4. citrate oxaloacetate-lyase (forming acetate from the pro-S carboxymethyl group of citrate), EC 4.1.3.6
   citrate <-> acetate + oxaloacetate  (intracellular)
   Genes: PAJ_0490
   KEGG R00362

5. methanol:hydrogen-peroxide oxidoreductase, EC 1.11.1.21, 1.11.1.6, 1.11.1.7
   2 H2O + formaldehyde <-> methanol + hydrogen peroxide  (intracellular)
   Genes: PAJ_1098 or PAJ_1201 or PAJ_0203
   KEGG R00602

6. Cystathionine L-homocysteine-lyase (deaminating), EC 4.4.1.8
   H2O + cystathionine <-> homocysteine zwitterion + NH4(+) + pyruvate  (intracellular)
   Genes: PAJ_1529 or PAJ_2597
   KEGG R01285

7. 2-Acetolactate pyruvate-lyase (carboxylating), EC 2.2.1.6
   pyruvate + 2-Hydroxyethyl-ThPP <-> H(+) + 2-acetyllactate + Thiamine diphosphate  (intracellular)
   Genes: PAJ_0054 or PAJ_0055 or PAJ_3046 or PAJ_3047 or PAJ_p0040
   KEGG R03050, R04672

8. pyruvate:NAD+ 2-oxidoreductase (CoA-acetylating), EC 1.2.1.-, 1.2.1.51, 1.2.4.1, 1.8.1.4, 2.3.1.12
   CoA + pyruvate + NAD(+) <-> NADH(2-) + CO(2) + acetyl-CoA(4-)  (intracellular)
   Genes: PAJ_0091 or PAJ_0092 or PAJ_0093 or PAJ_0670
   KEGG R00209

9. Acetyl-CoA:carbon-dioxide ligase (ADP-forming), EC 6.4.1.2
   acetyl-CoA(4-) + Carboxybiotin-carboxyl-carrier protein <-> malonyl-CoA(5-) + Holo-[carboxylase]  (intracellular)
   Genes: PAJ_0155 or PAJ_1957 or PAJ_2796 or PAJ_2797
   KEGG R04386

10. biotin-carboxyl-carrier-protein:carbon-dioxide ligase (ADP-forming), EC 6.3.4.14
   ATP + bicarbonate + Holo-[carboxylase] <-> Carboxybiotin-carboxyl-carrier protein + ADP + phosphate  (intracellular)
   Genes: PAJ_2797 or PAJ_0155 or PAJ_1957 or PAJ_2796
   KEGG R04385

11. 2-Oxoglutarate dehydrogenase complex, EC 1.2.1.52, 1.2.4.2, 1.8.1.4, 2.3.1.61
   CoA + 2-oxoglutarate + NAD(+) <-> NADH(2-) + CO(2) + succinyl-CoA(5-)  (intracellular)
   Genes: PAJ_0093 or PAJ_0496 or PAJ_0497
   KEGG R08549

12. 2-oxoglutarate:[dihydrolipoyllysine-residue succinyltransferase]-lipoyllysine 2-oxidoreductase (decarboxylating, acceptor-succinylating), EC 1.2.4.2
   2 H(+) + 2-oxoglutarate + Enzyme N6-(lipoyl)lysine <-> CO(2) + [Dihydrolipoyllysine-residue succinyltransferase] S-succinyldihydrolipoyllysine  (intracellular)
   Genes: PAJ_0093 or PAJ_0496 or PAJ_0497
   KEGG R01700

13. R09094
   H(+) + formate <-> CO(2) + H2  (intracellular)
   Genes: PAJ_0232 or PAJ_0233 or PAJ_0234
   KEGG R09094

14. RXN-13158.c, EC 1.1.1.85
   NAD(+) + (2R,3S)-3-isopropylmalate(2-) <-> NADH(2-) + CO(2) + 4-methyl-2-oxopentanoate  (intracellular)
   Genes: PAJ_0052
   KEGG R10052

15. 2-Propyn-1-al:NAD+ oxidoreductase, EC 1.2.1.3
   H2O + prop-2-ynal + NAD(+) <-> 2 H(+) + NADH(2-) + propynoate  (intracellular)
   Genes: PAJ_0310 or PAJ_0902
   KEGG R02940

16. L-Histidinol:NAD+ oxidoreductase, EC 1.1.1.23
   3 H(+) + 2 NADH(2-) + L-histidine zwitterion <-> L-histidinol(1+) + H2O + 2 NAD(+)  (intracellular)
   Genes: PAJ_1765
   KEGG R01158

17. citrate hydroxymutase, EC 4.2.1.3
   isocitrate(3-) <-> citrate  (intracellular)
   Genes: PAJ_0096 or PAJ_1377
   KEGG R01324

18. 3-isopropylmalate dehydratase, EC 4.2.1.33
   (2S)-2-isopropylmalate(2-) <-> (2R,3S)-3-isopropylmalate(2-)  (intracellular)
   Genes: PAJ_0051 or PAJ_0050
   KEGG R10170

19. BIOMASS_REACTION
   glycine + L-tyrosine zwitterion + L-aspartate(1-) + L-lysinium(1+) + L-threonine zwitterion + L-isoleucine zwitterion + L-leucine zwitterion + L-valine zwitterion + L-argininium(1+) + L-asparagine zwitterion + glutamate(1-) + L-glutamine zwitterion + L-proline + L-histidine zwitterion + L-alanine zwitterion + L-serine + L-cysteine zwitterion + L-methionine zwitterion + L-phenylalanine + L-tryptophan zwitterion + AMP + GMP(3-) + CMP + UMP(2-) + dAMP + dGMP(2-) + dCMP(2-) + dTMP + glycogen + ATP -> ADP + phosphate + biomass  (biomass)

20. R07465
   2-iminoacetate + C15815 + L-tyrosine zwitterion <-> 4-methyl-5-(2-phosphonatooxyethyl)thiazole(2-)  (intracellular)
   Genes: PAJ_p0111
   KEGG R07465

21. R07464
   4-methyl-5-(2-phosphonatooxyethyl)thiazole(2-) <-> C15815 + 1-deoxy-D-xylulose 5-phosphate(2-) + L-tyrosine zwitterion  (intracellular)
   Genes: PAJ_p0111
   KEGG R07464